Exchange and demand reactions in an organism or community that the file does not name (part 3 of 7)
Subsystem of modelKMX_BGL (edkerk/pcSecYeastSpecies), a genome-scale metabolic model of an organism or community that the file does not name. It holds 10906 reactions.

Boundary reactions, cytoplasm, leaves the system: r 1316 1 fwd complex; r 1316 1 rvs complex; r 1316 2 fwd complex; r 1316 2 rvs complex; r 1317 1 fwd complex; r 1317 1 rvs complex; r 1317 2 fwd complex; r 1317 2 rvs complex; r 1318 1 complex; r 1318 10 complex; r 1318 11 complex; r 1318 12 complex; r 1318 13 complex; r 1318 14 complex; r 1318 15 complex; r 1318 16 complex; r 1318 17 complex; r 1318 18 complex; r 1318 19 complex; r 1318 2 complex; r 1318 20 complex; r 1318 21 complex; r 1318 22 complex; r 1318 23 complex; r 1318 24 complex; r 1318 25 complex; r 1318 26 complex; r 1318 27 complex; r 1318 28 complex; r 1318 29 complex; r 1318 3 complex; r 1318 4 complex; r 1318 5 complex; r 1318 6 complex; r 1318 7 complex; r 1318 8 complex; r 1318 9 complex; r 1319 10 fwd complex; r 1319 10 rvs complex; r 1319 11 fwd complex; r 1319 11 rvs complex; r 1319 12 fwd complex; r 1319 12 rvs complex; r 1319 13 fwd complex; r 1319 13 rvs complex; r 1319 14 fwd complex; r 1319 14 rvs complex; r 1319 15 fwd complex; r 1319 15 rvs complex; r 1319 16 fwd complex; r 1319 16 rvs complex; r 1319 17 fwd complex; r 1319 17 rvs complex; r 1319 18 fwd complex; r 1319 18 rvs complex; r 1319 19 fwd complex; r 1319 19 rvs complex; r 1319 1 fwd complex; r 1319 1 rvs complex; r 1319 20 fwd complex; r 1319 20 rvs complex; r 1319 21 fwd complex; r 1319 21 rvs complex; r 1319 22 fwd complex; r 1319 22 rvs complex; r 1319 23 fwd complex; r 1319 23 rvs complex; r 1319 24 fwd complex; r 1319 24 rvs complex; r 1319 25 fwd complex; r 1319 25 rvs complex; r 1319 26 fwd complex; r 1319 26 rvs complex; r 1319 27 fwd complex; r 1319 27 rvs complex; r 1319 28 fwd complex; r 1319 28 rvs complex; r 1319 29 fwd complex; r 1319 29 rvs complex; r 1319 2 fwd complex; r 1319 2 rvs complex; r 1319 3 fwd complex; r 1319 3 rvs complex; r 1319 4 fwd complex; r 1319 4 rvs complex; r 1319 5 fwd complex; r 1319 5 rvs complex; r 1319 6 fwd complex; r 1319 6 rvs complex; r 1319 7 fwd complex; r 1319 7 rvs complex; r 1319 8 fwd complex; r 1319 8 rvs complex; r 1319 9 fwd complex; r 1319 9 rvs complex; r 1320 1 complex; r 1320 2 complex; r 1320 3 complex; r 1320 4 complex; r 1320 5 complex; r 1320 6 complex; r 1321 10 fwd complex; r 1321 10 rvs complex; r 1321 11 fwd complex; r 1321 11 rvs complex; r 1321 12 fwd complex; r 1321 12 rvs complex; r 1321 13 fwd complex; r 1321 13 rvs complex; r 1321 14 fwd complex; r 1321 14 rvs complex; r 1321 15 fwd complex; r 1321 15 rvs complex; r 1321 16 fwd complex; r 1321 16 rvs complex; r 1321 17 fwd complex; r 1321 17 rvs complex; r 1321 18 fwd complex; r 1321 18 rvs complex; r 1321 19 fwd complex; r 1321 19 rvs complex; r 1321 1 fwd complex; r 1321 1 rvs complex; r 1321 20 fwd complex; r 1321 20 rvs complex; r 1321 21 fwd complex; r 1321 21 rvs complex; r 1321 22 fwd complex; r 1321 22 rvs complex; r 1321 23 fwd complex; r 1321 23 rvs complex; r 1321 24 fwd complex; r 1321 24 rvs complex; r 1321 25 fwd complex; r 1321 25 rvs complex; r 1321 2 fwd complex; r 1321 2 rvs complex; r 1321 3 fwd complex; r 1321 3 rvs complex; r 1321 4 fwd complex; r 1321 4 rvs complex; r 1321 5 fwd complex; r 1321 5 rvs complex; r 1321 6 fwd complex; r 1321 6 rvs complex; r 1321 7 fwd complex; r 1321 7 rvs complex; r 1321 8 fwd complex; r 1321 8 rvs complex; r 1321 9 fwd complex.

Boundary reactions, cytoplasm, leaves the system: r 1321 9 rvs complex; r 1322 1 complex; r 1322 10 complex; r 1322 11 complex; r 1322 12 complex; r 1322 13 complex; r 1322 14 complex; r 1322 15 complex; r 1322 2 complex; r 1322 3 complex; r 1322 4 complex; r 1322 5 complex; r 1322 6 complex; r 1322 7 complex; r 1322 8 complex; r 1322 9 complex; r 1323 10 fwd complex; r 1323 10 rvs complex; r 1323 11 fwd complex; r 1323 11 rvs complex; r 1323 12 fwd complex; r 1323 12 rvs complex; r 1323 13 fwd complex; r 1323 13 rvs complex; r 1323 14 fwd complex; r 1323 14 rvs complex; r 1323 15 fwd complex; r 1323 15 rvs complex; r 1323 16 fwd complex; r 1323 16 rvs complex; r 1323 17 fwd complex; r 1323 17 rvs complex; r 1323 18 fwd complex; r 1323 18 rvs complex; r 1323 19 fwd complex; r 1323 19 rvs complex; r 1323 1 fwd complex; r 1323 1 rvs complex; r 1323 20 fwd complex; r 1323 20 rvs complex; r 1323 21 fwd complex; r 1323 21 rvs complex; r 1323 22 fwd complex; r 1323 22 rvs complex; r 1323 23 fwd complex; r 1323 23 rvs complex; r 1323 24 fwd complex; r 1323 24 rvs complex; r 1323 25 fwd complex; r 1323 25 rvs complex; r 1323 2 fwd complex; r 1323 2 rvs complex; r 1323 3 fwd complex; r 1323 3 rvs complex; r 1323 4 fwd complex; r 1323 4 rvs complex; r 1323 5 fwd complex; r 1323 5 rvs complex; r 1323 6 fwd complex; r 1323 6 rvs complex; r 1323 7 fwd complex; r 1323 7 rvs complex; r 1323 8 fwd complex; r 1323 8 rvs complex; r 1323 9 fwd complex; r 1323 9 rvs complex; r 1324 10 fwd complex; r 1324 10 rvs complex; r 1324 11 fwd complex; r 1324 11 rvs complex; r 1324 12 fwd complex; r 1324 12 rvs complex; r 1324 13 fwd complex; r 1324 13 rvs complex; r 1324 14 fwd complex; r 1324 14 rvs complex; r 1324 15 fwd complex; r 1324 15 rvs complex; r 1324 16 fwd complex; r 1324 16 rvs complex; r 1324 17 fwd complex; r 1324 17 rvs complex; r 1324 18 fwd complex; r 1324 18 rvs complex; r 1324 19 fwd complex; r 1324 19 rvs complex; r 1324 1 fwd complex; r 1324 1 rvs complex; r 1324 20 fwd complex; r 1324 20 rvs complex; r 1324 21 fwd complex; r 1324 21 rvs complex; r 1324 22 fwd complex; r 1324 22 rvs complex; r 1324 23 fwd complex; r 1324 23 rvs complex; r 1324 24 fwd complex; r 1324 24 rvs complex; r 1324 25 fwd complex; r 1324 25 rvs complex; r 1324 2 fwd complex; r 1324 2 rvs complex; r 1324 3 fwd complex; r 1324 3 rvs complex; r 1324 4 fwd complex; r 1324 4 rvs complex; r 1324 5 fwd complex; r 1324 5 rvs complex; r 1324 6 fwd complex; r 1324 6 rvs complex; r 1324 7 fwd complex; r 1324 7 rvs complex; r 1324 8 fwd complex; r 1324 8 rvs complex; r 1324 9 fwd complex; r 1324 9 rvs complex; r 1325 complex; r 1326 10 fwd complex; r 1326 10 rvs complex; r 1326 11 fwd complex; r 1326 11 rvs complex; r 1326 12 fwd complex; r 1326 12 rvs complex; r 1326 13 fwd complex; r 1326 13 rvs complex; r 1326 14 fwd complex; r 1326 14 rvs complex; r 1326 15 fwd complex; r 1326 15 rvs complex; r 1326 1 fwd complex; r 1326 1 rvs complex; r 1326 2 fwd complex; r 1326 2 rvs complex; r 1326 3 fwd complex; r 1326 3 rvs complex; r 1326 4 fwd complex; r 1326 4 rvs complex; r 1326 5 fwd complex; r 1326 5 rvs complex; r 1326 6 fwd complex; r 1326 6 rvs complex; r 1326 7 fwd complex; r 1326 7 rvs complex; r 1326 8 fwd complex; r 1326 8 rvs complex; r 1326 9 fwd complex; r 1326 9 rvs complex; r 1327 1 complex; r 1327 10 complex; r 1327 11 complex.

Boundary reactions, cytoplasm, leaves the system: r 1327 12 complex; r 1327 13 complex; r 1327 14 complex; r 1327 15 complex; r 1327 16 complex; r 1327 17 complex; r 1327 18 complex; r 1327 19 complex; r 1327 2 complex; r 1327 20 complex; r 1327 21 complex; r 1327 22 complex; r 1327 23 complex; r 1327 24 complex; r 1327 25 complex; r 1327 26 complex; r 1327 27 complex; r 1327 28 complex; r 1327 29 complex; r 1327 3 complex; r 1327 4 complex; r 1327 5 complex; r 1327 6 complex; r 1327 7 complex; r 1327 8 complex; r 1327 9 complex; r 1328 complex; r 1329 1 complex; r 1329 2 complex; r 1329 3 complex; r 1329 4 complex; r 1329 5 complex; r 1329 6 complex; r 1330 1 complex; r 1330 10 complex; r 1330 11 complex; r 1330 12 complex; r 1330 13 complex; r 1330 14 complex; r 1330 15 complex; r 1330 16 complex; r 1330 17 complex; r 1330 18 complex; r 1330 19 complex; r 1330 2 complex; r 1330 20 complex; r 1330 21 complex; r 1330 22 complex; r 1330 23 complex; r 1330 24 complex; r 1330 25 complex; r 1330 26 complex; r 1330 27 complex; r 1330 28 complex; r 1330 29 complex; r 1330 3 complex; r 1330 4 complex; r 1330 5 complex; r 1330 6 complex; r 1330 7 complex; r 1330 8 complex; r 1330 9 complex; r 1331 10 fwd complex; r 1331 10 rvs complex; r 1331 11 fwd complex; r 1331 11 rvs complex; r 1331 12 fwd complex; r 1331 12 rvs complex; r 1331 13 fwd complex; r 1331 13 rvs complex; r 1331 14 fwd complex; r 1331 14 rvs complex; r 1331 15 fwd complex; r 1331 15 rvs complex; r 1331 16 fwd complex; r 1331 16 rvs complex; r 1331 17 fwd complex; r 1331 17 rvs complex; r 1331 18 fwd complex; r 1331 18 rvs complex; r 1331 19 fwd complex; r 1331 19 rvs complex; r 1331 1 fwd complex; r 1331 1 rvs complex; r 1331 20 fwd complex; r 1331 20 rvs complex; r 1331 21 fwd complex; r 1331 21 rvs complex; r 1331 22 fwd complex; r 1331 22 rvs complex; r 1331 23 fwd complex; r 1331 23 rvs complex; r 1331 24 fwd complex; r 1331 24 rvs complex; r 1331 25 fwd complex; r 1331 25 rvs complex; r 1331 2 fwd complex; r 1331 2 rvs complex; r 1331 3 fwd complex; r 1331 3 rvs complex; r 1331 4 fwd complex; r 1331 4 rvs complex; r 1331 5 fwd complex; r 1331 5 rvs complex; r 1331 6 fwd complex; r 1331 6 rvs complex; r 1331 7 fwd complex; r 1331 7 rvs complex; r 1331 8 fwd complex; r 1331 8 rvs complex; r 1331 9 fwd complex; r 1331 9 rvs complex; r 1332 1 complex; r 1332 10 complex; r 1332 11 complex; r 1332 12 complex; r 1332 13 complex; r 1332 14 complex; r 1332 15 complex; r 1332 16 complex; r 1332 17 complex; r 1332 18 complex; r 1332 19 complex; r 1332 2 complex; r 1332 20 complex; r 1332 21 complex; r 1332 22 complex; r 1332 23 complex; r 1332 24 complex; r 1332 3 complex; r 1332 4 complex; r 1332 5 complex; r 1332 6 complex; r 1332 7 complex; r 1332 8 complex; r 1332 9 complex; r 1333 1 complex; r 1333 2 complex; r 1334 10 fwd complex; r 1334 10 rvs complex; r 1334 11 fwd complex; r 1334 11 rvs complex; r 1334 12 fwd complex; r 1334 12 rvs complex; r 1334 13 fwd complex; r 1334 13 rvs complex; r 1334 14 fwd complex; r 1334 14 rvs complex; r 1334 15 fwd complex; r 1334 15 rvs complex.

Boundary reactions, cytoplasm, leaves the system: r 1334 16 fwd complex; r 1334 16 rvs complex; r 1334 17 fwd complex; r 1334 17 rvs complex; r 1334 18 fwd complex; r 1334 18 rvs complex; r 1334 19 fwd complex; r 1334 19 rvs complex; r 1334 1 fwd complex; r 1334 1 rvs complex; r 1334 20 fwd complex; r 1334 20 rvs complex; r 1334 21 fwd complex; r 1334 21 rvs complex; r 1334 22 fwd complex; r 1334 22 rvs complex; r 1334 23 fwd complex; r 1334 23 rvs complex; r 1334 24 fwd complex; r 1334 24 rvs complex; r 1334 25 fwd complex; r 1334 25 rvs complex; r 1334 2 fwd complex; r 1334 2 rvs complex; r 1334 3 fwd complex; r 1334 3 rvs complex; r 1334 4 fwd complex; r 1334 4 rvs complex; r 1334 5 fwd complex; r 1334 5 rvs complex; r 1334 6 fwd complex; r 1334 6 rvs complex; r 1334 7 fwd complex; r 1334 7 rvs complex; r 1334 8 fwd complex; r 1334 8 rvs complex; r 1334 9 fwd complex; r 1334 9 rvs complex; r 1335 10 fwd complex; r 1335 10 rvs complex; r 1335 11 fwd complex; r 1335 11 rvs complex; r 1335 12 fwd complex; r 1335 12 rvs complex; r 1335 13 fwd complex; r 1335 13 rvs complex; r 1335 14 fwd complex; r 1335 14 rvs complex; r 1335 15 fwd complex; r 1335 15 rvs complex; r 1335 16 fwd complex; r 1335 16 rvs complex; r 1335 17 fwd complex; r 1335 17 rvs complex; r 1335 18 fwd complex; r 1335 18 rvs complex; r 1335 19 fwd complex; r 1335 19 rvs complex; r 1335 1 fwd complex; r 1335 1 rvs complex; r 1335 20 fwd complex; r 1335 20 rvs complex; r 1335 21 fwd complex; r 1335 21 rvs complex; r 1335 22 fwd complex; r 1335 22 rvs complex; r 1335 23 fwd complex; r 1335 23 rvs complex; r 1335 24 fwd complex; r 1335 24 rvs complex; r 1335 25 fwd complex; r 1335 25 rvs complex; r 1335 2 fwd complex; r 1335 2 rvs complex; r 1335 3 fwd complex; r 1335 3 rvs complex; r 1335 4 fwd complex; r 1335 4 rvs complex; r 1335 5 fwd complex; r 1335 5 rvs complex; r 1335 6 fwd complex; r 1335 6 rvs complex; r 1335 7 fwd complex; r 1335 7 rvs complex; r 1335 8 fwd complex; r 1335 8 rvs complex; r 1335 9 fwd complex; r 1335 9 rvs complex; r 1336 10 fwd complex; r 1336 10 rvs complex; r 1336 11 fwd complex; r 1336 11 rvs complex; r 1336 12 fwd complex; r 1336 12 rvs complex; r 1336 13 fwd complex; r 1336 13 rvs complex; r 1336 14 fwd complex; r 1336 14 rvs complex; r 1336 15 fwd complex; r 1336 15 rvs complex; r 1336 16 fwd complex; r 1336 16 rvs complex; r 1336 17 fwd complex; r 1336 17 rvs complex; r 1336 18 fwd complex; r 1336 18 rvs complex; r 1336 19 fwd complex; r 1336 19 rvs complex; r 1336 1 fwd complex; r 1336 1 rvs complex; r 1336 20 fwd complex; r 1336 20 rvs complex; r 1336 21 fwd complex; r 1336 21 rvs complex; r 1336 22 fwd complex; r 1336 22 rvs complex; r 1336 23 fwd complex; r 1336 23 rvs complex; r 1336 24 fwd complex; r 1336 24 rvs complex; r 1336 25 fwd complex; r 1336 25 rvs complex; r 1336 2 fwd complex; r 1336 2 rvs complex; r 1336 3 fwd complex; r 1336 3 rvs complex; r 1336 4 fwd complex; r 1336 4 rvs complex; r 1336 5 fwd complex; r 1336 5 rvs complex; r 1336 6 fwd complex; r 1336 6 rvs complex; r 1336 7 fwd complex; r 1336 7 rvs complex; r 1336 8 fwd complex; r 1336 8 rvs complex; r 1336 9 fwd complex; r 1336 9 rvs complex; r 1337 10 fwd complex; r 1337 10 rvs complex; r 1337 11 fwd complex; r 1337 11 rvs complex; r 1337 12 fwd complex; r 1337 12 rvs complex; r 1337 13 fwd complex; r 1337 13 rvs complex; r 1337 14 fwd complex; r 1337 14 rvs complex; r 1337 15 fwd complex; r 1337 15 rvs complex.

Boundary reactions, cytoplasm, leaves the system: r 1337 16 fwd complex; r 1337 16 rvs complex; r 1337 17 fwd complex; r 1337 17 rvs complex; r 1337 18 fwd complex; r 1337 18 rvs complex; r 1337 19 fwd complex; r 1337 19 rvs complex; r 1337 1 fwd complex; r 1337 1 rvs complex; r 1337 20 fwd complex; r 1337 20 rvs complex; r 1337 21 fwd complex; r 1337 21 rvs complex; r 1337 22 fwd complex; r 1337 22 rvs complex; r 1337 23 fwd complex; r 1337 23 rvs complex; r 1337 24 fwd complex; r 1337 24 rvs complex; r 1337 25 fwd complex; r 1337 25 rvs complex; r 1337 2 fwd complex; r 1337 2 rvs complex; r 1337 3 fwd complex; r 1337 3 rvs complex; r 1337 4 fwd complex; r 1337 4 rvs complex; r 1337 5 fwd complex; r 1337 5 rvs complex; r 1337 6 fwd complex; r 1337 6 rvs complex; r 1337 7 fwd complex; r 1337 7 rvs complex; r 1337 8 fwd complex; r 1337 8 rvs complex; r 1337 9 fwd complex; r 1337 9 rvs complex; r 1338 10 fwd complex; r 1338 10 rvs complex; r 1338 11 fwd complex; r 1338 11 rvs complex; r 1338 12 fwd complex; r 1338 12 rvs complex; r 1338 13 fwd complex; r 1338 13 rvs complex; r 1338 14 fwd complex; r 1338 14 rvs complex; r 1338 15 fwd complex; r 1338 15 rvs complex; r 1338 16 fwd complex; r 1338 16 rvs complex; r 1338 17 fwd complex; r 1338 17 rvs complex; r 1338 18 fwd complex; r 1338 18 rvs complex; r 1338 19 fwd complex; r 1338 19 rvs complex; r 1338 1 fwd complex; r 1338 1 rvs complex; r 1338 20 fwd complex; r 1338 20 rvs complex; r 1338 21 fwd complex; r 1338 21 rvs complex; r 1338 22 fwd complex; r 1338 22 rvs complex; r 1338 23 fwd complex; r 1338 23 rvs complex; r 1338 24 fwd complex; r 1338 24 rvs complex; r 1338 25 fwd complex; r 1338 25 rvs complex; r 1338 2 fwd complex; r 1338 2 rvs complex; r 1338 3 fwd complex; r 1338 3 rvs complex; r 1338 4 fwd complex; r 1338 4 rvs complex; r 1338 5 fwd complex; r 1338 5 rvs complex; r 1338 6 fwd complex; r 1338 6 rvs complex; r 1338 7 fwd complex; r 1338 7 rvs complex; r 1338 8 fwd complex; r 1338 8 rvs complex; r 1338 9 fwd complex; r 1338 9 rvs complex; r 1339 10 fwd complex; r 1339 10 rvs complex; r 1339 11 fwd complex; r 1339 11 rvs complex; r 1339 12 fwd complex; r 1339 12 rvs complex; r 1339 13 fwd complex; r 1339 13 rvs complex; r 1339 14 fwd complex; r 1339 14 rvs complex; r 1339 15 fwd complex; r 1339 15 rvs complex; r 1339 16 fwd complex; r 1339 16 rvs complex; r 1339 17 fwd complex; r 1339 17 rvs complex; r 1339 18 fwd complex; r 1339 18 rvs complex; r 1339 19 fwd complex; r 1339 19 rvs complex; r 1339 1 fwd complex; r 1339 1 rvs complex; r 1339 20 fwd complex; r 1339 20 rvs complex; r 1339 21 fwd complex; r 1339 21 rvs complex; r 1339 22 fwd complex; r 1339 22 rvs complex; r 1339 23 fwd complex; r 1339 23 rvs complex; r 1339 24 fwd complex; r 1339 24 rvs complex; r 1339 25 fwd complex; r 1339 25 rvs complex; r 1339 2 fwd complex; r 1339 2 rvs complex; r 1339 3 fwd complex; r 1339 3 rvs complex; r 1339 4 fwd complex; r 1339 4 rvs complex; r 1339 5 fwd complex; r 1339 5 rvs complex; r 1339 6 fwd complex; r 1339 6 rvs complex; r 1339 7 fwd complex; r 1339 7 rvs complex; r 1339 8 fwd complex; r 1339 8 rvs complex; r 1339 9 fwd complex; r 1339 9 rvs complex; r 1340 1 complex; r 1340 10 complex; r 1340 11 complex; r 1340 12 complex; r 1340 13 complex; r 1340 14 complex; r 1340 15 complex; r 1340 16 complex; r 1340 2 complex; r 1340 3 complex; r 1340 4 complex; r 1340 5 complex.

Boundary reactions, cytoplasm, leaves the system: r 1340 6 complex; r 1340 7 complex; r 1340 8 complex; r 1340 9 complex; r 1341 1 fwd complex; r 1341 1 rvs complex; r 1341 2 fwd complex; r 1341 2 rvs complex; r 1342 1 complex; r 1342 10 complex; r 1342 11 complex; r 1342 12 complex; r 1342 13 complex; r 1342 14 complex; r 1342 15 complex; r 1342 16 complex; r 1342 17 complex; r 1342 18 complex; r 1342 19 complex; r 1342 2 complex; r 1342 20 complex; r 1342 21 complex; r 1342 22 complex; r 1342 23 complex; r 1342 24 complex; r 1342 25 complex; r 1342 26 complex; r 1342 27 complex; r 1342 28 complex; r 1342 29 complex; r 1342 3 complex; r 1342 4 complex; r 1342 5 complex; r 1342 6 complex; r 1342 7 complex; r 1342 8 complex; r 1342 9 complex; r 1343 10 fwd complex; r 1343 10 rvs complex; r 1343 11 fwd complex; r 1343 11 rvs complex; r 1343 12 fwd complex; r 1343 12 rvs complex; r 1343 13 fwd complex; r 1343 13 rvs complex; r 1343 14 fwd complex; r 1343 14 rvs complex; r 1343 15 fwd complex; r 1343 15 rvs complex; r 1343 16 fwd complex; r 1343 16 rvs complex; r 1343 17 fwd complex; r 1343 17 rvs complex; r 1343 18 fwd complex; r 1343 18 rvs complex; r 1343 19 fwd complex; r 1343 19 rvs complex; r 1343 1 fwd complex; r 1343 1 rvs complex; r 1343 20 fwd complex; r 1343 20 rvs complex; r 1343 21 fwd complex; r 1343 21 rvs complex; r 1343 22 fwd complex; r 1343 22 rvs complex; r 1343 23 fwd complex; r 1343 23 rvs complex; r 1343 24 fwd complex; r 1343 24 rvs complex; r 1343 25 fwd complex; r 1343 25 rvs complex; r 1343 2 fwd complex; r 1343 2 rvs complex; r 1343 3 fwd complex; r 1343 3 rvs complex; r 1343 4 fwd complex; r 1343 4 rvs complex; r 1343 5 fwd complex; r 1343 5 rvs complex; r 1343 6 fwd complex; r 1343 6 rvs complex; r 1343 7 fwd complex; r 1343 7 rvs complex; r 1343 8 fwd complex; r 1343 8 rvs complex; r 1343 9 fwd complex; r 1343 9 rvs complex; r 1344 10 fwd complex; r 1344 10 rvs complex; r 1344 11 fwd complex; r 1344 11 rvs complex; r 1344 12 fwd complex; r 1344 12 rvs complex; r 1344 13 fwd complex; r 1344 13 rvs complex; r 1344 14 fwd complex; r 1344 14 rvs complex; r 1344 15 fwd complex; r 1344 15 rvs complex; r 1344 16 fwd complex; r 1344 16 rvs complex; r 1344 17 fwd complex; r 1344 17 rvs complex; r 1344 18 fwd complex; r 1344 18 rvs complex; r 1344 19 fwd complex; r 1344 19 rvs complex; r 1344 1 fwd complex; r 1344 1 rvs complex; r 1344 20 fwd complex; r 1344 20 rvs complex; r 1344 21 fwd complex; r 1344 21 rvs complex; r 1344 22 fwd complex; r 1344 22 rvs complex; r 1344 23 fwd complex; r 1344 23 rvs complex; r 1344 24 fwd complex; r 1344 24 rvs complex; r 1344 25 fwd complex; r 1344 25 rvs complex; r 1344 2 fwd complex; r 1344 2 rvs complex; r 1344 3 fwd complex; r 1344 3 rvs complex; r 1344 4 fwd complex; r 1344 4 rvs complex; r 1344 5 fwd complex; r 1344 5 rvs complex; r 1344 6 fwd complex; r 1344 6 rvs complex; r 1344 7 fwd complex; r 1344 7 rvs complex; r 1344 8 fwd complex; r 1344 8 rvs complex; r 1344 9 fwd complex; r 1344 9 rvs complex; r 1345 1 complex; r 1345 10 complex; r 1345 11 complex; r 1345 12 complex; r 1345 13 complex; r 1345 14 complex; r 1345 15 complex; r 1345 16 complex; r 1345 17 complex; r 1345 18 complex; r 1345 19 complex; r 1345 2 complex; r 1345 20 complex.

Boundary reactions, cytoplasm, leaves the system: r 1345 21 complex; r 1345 22 complex; r 1345 23 complex; r 1345 3 complex; r 1345 4 complex; r 1345 5 complex; r 1345 6 complex; r 1345 7 complex; r 1345 8 complex; r 1345 9 complex; r 1346 1 fwd complex; r 1346 1 rvs complex; r 1346 2 fwd complex; r 1346 2 rvs complex; r 1346 3 fwd complex; r 1346 3 rvs complex; r 1346 4 fwd complex; r 1346 4 rvs complex; r 1346 5 fwd complex; r 1346 5 rvs complex; r 1346 6 fwd complex; r 1346 6 rvs complex; r 1346 7 fwd complex; r 1346 7 rvs complex; r 1347 1 fwd complex; r 1347 1 rvs complex; r 1347 2 fwd complex; r 1347 2 rvs complex; r 1348 1 complex; r 1348 2 complex; r 1349 complex; r 1350 10 fwd complex; r 1350 10 rvs complex; r 1350 11 fwd complex; r 1350 11 rvs complex; r 1350 12 fwd complex; r 1350 12 rvs complex; r 1350 13 fwd complex; r 1350 13 rvs complex; r 1350 14 fwd complex; r 1350 14 rvs complex; r 1350 15 fwd complex; r 1350 15 rvs complex; r 1350 16 fwd complex; r 1350 16 rvs complex; r 1350 17 fwd complex; r 1350 17 rvs complex; r 1350 18 fwd complex; r 1350 18 rvs complex; r 1350 19 fwd complex; r 1350 19 rvs complex; r 1350 1 fwd complex; r 1350 1 rvs complex; r 1350 20 fwd complex; r 1350 20 rvs complex; r 1350 21 fwd complex; r 1350 21 rvs complex; r 1350 22 fwd complex; r 1350 22 rvs complex; r 1350 23 fwd complex; r 1350 23 rvs complex; r 1350 24 fwd complex; r 1350 24 rvs complex; r 1350 25 fwd complex; r 1350 25 rvs complex; r 1350 2 fwd complex; r 1350 2 rvs complex; r 1350 3 fwd complex; r 1350 3 rvs complex; r 1350 4 fwd complex; r 1350 4 rvs complex; r 1350 5 fwd complex; r 1350 5 rvs complex; r 1350 6 fwd complex; r 1350 6 rvs complex; r 1350 7 fwd complex; r 1350 7 rvs complex; r 1350 8 fwd complex; r 1350 8 rvs complex; r 1350 9 fwd complex; r 1350 9 rvs complex; r 1351 1 complex; r 1351 2 complex; r 1351 3 complex; r 1351 4 complex; r 1351 5 complex; r 1351 6 complex; r 1352 1 fwd complex; r 1352 1 rvs complex; r 1352 2 fwd complex; r 1352 2 rvs complex; r 1353 1 complex; r 1353 2 complex; r 1353 3 complex; r 1353 4 complex; r 1354 1 complex; r 1354 10 complex; r 1354 11 complex; r 1354 12 complex; r 1354 13 complex; r 1354 14 complex; r 1354 15 complex; r 1354 16 complex; r 1354 17 complex; r 1354 18 complex; r 1354 19 complex; r 1354 2 complex; r 1354 20 complex; r 1354 21 complex; r 1354 22 complex; r 1354 23 complex; r 1354 24 complex; r 1354 25 complex; r 1354 26 complex; r 1354 27 complex; r 1354 28 complex; r 1354 29 complex; r 1354 3 complex; r 1354 30 complex; r 1354 31 complex; r 1354 4 complex; r 1354 5 complex; r 1354 6 complex; r 1354 7 complex; r 1354 8 complex; r 1354 9 complex; r 1355 10 fwd complex; r 1355 10 rvs complex; r 1355 11 fwd complex; r 1355 11 rvs complex; r 1355 12 fwd complex; r 1355 12 rvs complex; r 1355 13 fwd complex; r 1355 13 rvs complex; r 1355 14 fwd complex; r 1355 14 rvs complex; r 1355 15 fwd complex; r 1355 15 rvs complex; r 1355 16 fwd complex; r 1355 16 rvs complex; r 1355 17 fwd complex; r 1355 17 rvs complex; r 1355 18 fwd complex; r 1355 18 rvs complex; r 1355 19 fwd complex; r 1355 19 rvs complex; r 1355 1 fwd complex; r 1355 1 rvs complex; r 1355 20 fwd complex; r 1355 20 rvs complex.

Boundary reactions, cytoplasm, leaves the system: r 1355 21 fwd complex; r 1355 21 rvs complex; r 1355 22 fwd complex; r 1355 22 rvs complex; r 1355 23 fwd complex; r 1355 23 rvs complex; r 1355 24 fwd complex; r 1355 24 rvs complex; r 1355 25 fwd complex; r 1355 25 rvs complex; r 1355 2 fwd complex; r 1355 2 rvs complex; r 1355 3 fwd complex; r 1355 3 rvs complex; r 1355 4 fwd complex; r 1355 4 rvs complex; r 1355 5 fwd complex; r 1355 5 rvs complex; r 1355 6 fwd complex; r 1355 6 rvs complex; r 1355 7 fwd complex; r 1355 7 rvs complex; r 1355 8 fwd complex; r 1355 8 rvs complex; r 1355 9 fwd complex; r 1355 9 rvs complex; r 1356 1 complex; r 1356 10 complex; r 1356 11 complex; r 1356 12 complex; r 1356 13 complex; r 1356 14 complex; r 1356 15 complex; r 1356 16 complex; r 1356 17 complex; r 1356 18 complex; r 1356 19 complex; r 1356 2 complex; r 1356 20 complex; r 1356 21 complex; r 1356 22 complex; r 1356 23 complex; r 1356 24 complex; r 1356 25 complex; r 1356 26 complex; r 1356 27 complex; r 1356 28 complex; r 1356 3 complex; r 1356 4 complex; r 1356 5 complex; r 1356 6 complex; r 1356 7 complex; r 1356 8 complex; r 1356 9 complex; r 1357 1 complex; r 1357 10 complex; r 1357 11 complex; r 1357 12 complex; r 1357 13 complex; r 1357 14 complex; r 1357 15 complex; r 1357 16 complex; r 1357 17 complex; r 1357 18 complex; r 1357 19 complex; r 1357 2 complex; r 1357 20 complex; r 1357 21 complex; r 1357 22 complex; r 1357 23 complex; r 1357 24 complex; r 1357 25 complex; r 1357 26 complex; r 1357 27 complex; r 1357 28 complex; r 1357 29 complex; r 1357 3 complex; r 1357 30 complex; r 1357 31 complex; r 1357 32 complex; r 1357 4 complex; r 1357 5 complex; r 1357 6 complex; r 1357 7 complex; r 1357 8 complex; r 1357 9 complex; r 1358 1 complex; r 1358 2 complex; r 1358 3 complex; r 1359 1 complex; r 1359 10 complex; r 1359 11 complex; r 1359 12 complex; r 1359 13 complex; r 1359 14 complex; r 1359 15 complex; r 1359 2 complex; r 1359 3 complex; r 1359 4 complex; r 1359 5 complex; r 1359 6 complex; r 1359 7 complex; r 1359 8 complex; r 1359 9 complex; r 1360 10 fwd complex; r 1360 10 rvs complex; r 1360 11 fwd complex; r 1360 11 rvs complex; r 1360 12 fwd complex; r 1360 12 rvs complex; r 1360 13 fwd complex; r 1360 13 rvs complex; r 1360 1 fwd complex; r 1360 1 rvs complex; r 1360 2 fwd complex; r 1360 2 rvs complex; r 1360 3 fwd complex; r 1360 3 rvs complex; r 1360 4 fwd complex; r 1360 4 rvs complex; r 1360 5 fwd complex; r 1360 5 rvs complex; r 1360 6 fwd complex; r 1360 6 rvs complex; r 1360 7 fwd complex; r 1360 7 rvs complex; r 1360 8 fwd complex; r 1360 8 rvs complex; r 1360 9 fwd complex; r 1360 9 rvs complex; r 1361 1 complex; r 1361 10 complex; r 1361 11 complex; r 1361 12 complex; r 1361 13 complex; r 1361 14 complex; r 1361 15 complex; r 1361 16 complex; r 1361 17 complex; r 1361 18 complex; r 1361 19 complex; r 1361 2 complex; r 1361 20 complex; r 1361 21 complex; r 1361 22 complex; r 1361 23 complex; r 1361 24 complex; r 1361 25 complex; r 1361 26 complex; r 1361 27 complex.

Boundary reactions, cytoplasm, leaves the system: r 1361 28 complex; r 1361 29 complex; r 1361 3 complex; r 1361 30 complex; r 1361 31 complex; r 1361 4 complex; r 1361 5 complex; r 1361 6 complex; r 1361 7 complex; r 1361 8 complex; r 1361 9 complex; r 1362 1 complex; r 1362 10 complex; r 1362 11 complex; r 1362 12 complex; r 1362 13 complex; r 1362 14 complex; r 1362 15 complex; r 1362 16 complex; r 1362 17 complex; r 1362 18 complex; r 1362 2 complex; r 1362 3 complex; r 1362 4 complex; r 1362 5 complex; r 1362 6 complex; r 1362 7 complex; r 1362 8 complex; r 1362 9 complex; r 1363 1 complex; r 1363 10 complex; r 1363 11 complex; r 1363 12 complex; r 1363 13 complex; r 1363 14 complex; r 1363 15 complex; r 1363 16 complex; r 1363 17 complex; r 1363 18 complex; r 1363 19 complex; r 1363 2 complex; r 1363 20 complex; r 1363 21 complex; r 1363 22 complex; r 1363 23 complex; r 1363 24 complex; r 1363 25 complex; r 1363 26 complex; r 1363 27 complex; r 1363 28 complex; r 1363 29 complex; r 1363 3 complex; r 1363 30 complex; r 1363 31 complex; r 1363 32 complex; r 1363 4 complex; r 1363 5 complex; r 1363 6 complex; r 1363 7 complex; r 1363 8 complex; r 1363 9 complex; r 1364 1 complex; r 1364 10 complex; r 1364 11 complex; r 1364 12 complex; r 1364 13 complex; r 1364 14 complex; r 1364 15 complex; r 1364 16 complex; r 1364 17 complex; r 1364 18 complex; r 1364 19 complex; r 1364 2 complex; r 1364 20 complex; r 1364 21 complex; r 1364 22 complex; r 1364 23 complex; r 1364 24 complex; r 1364 25 complex; r 1364 26 complex; r 1364 27 complex; r 1364 28 complex; r 1364 29 complex; r 1364 3 complex; r 1364 30 complex; r 1364 4 complex; r 1364 5 complex; r 1364 6 complex; r 1364 7 complex; r 1364 8 complex; r 1364 9 complex; r 1365 1 complex; r 1365 10 complex; r 1365 11 complex; r 1365 12 complex; r 1365 13 complex; r 1365 14 complex; r 1365 15 complex; r 1365 16 complex; r 1365 17 complex; r 1365 18 complex; r 1365 19 complex; r 1365 2 complex; r 1365 20 complex; r 1365 21 complex; r 1365 22 complex; r 1365 23 complex; r 1365 24 complex; r 1365 25 complex; r 1365 26 complex; r 1365 27 complex; r 1365 28 complex; r 1365 29 complex; r 1365 3 complex; r 1365 30 complex; r 1365 31 complex; r 1365 32 complex; r 1365 33 complex; r 1365 4 complex; r 1365 5 complex; r 1365 6 complex; r 1365 7 complex; r 1365 8 complex; r 1365 9 complex; r 1366 1 complex; r 1366 2 complex; r 1367 1 complex; r 1367 10 complex; r 1367 11 complex; r 1367 12 complex; r 1367 13 complex; r 1367 14 complex; r 1367 15 complex; r 1367 16 complex; r 1367 17 complex; r 1367 18 complex; r 1367 19 complex; r 1367 2 complex; r 1367 20 complex; r 1367 21 complex; r 1367 22 complex; r 1367 23 complex; r 1367 24 complex; r 1367 25 complex; r 1367 26 complex; r 1367 27 complex; r 1367 28 complex; r 1367 29 complex; r 1367 3 complex; r 1367 30 complex.

Boundary reactions, cytoplasm, leaves the system: r 1367 31 complex; r 1367 32 complex; r 1367 4 complex; r 1367 5 complex; r 1367 6 complex; r 1367 7 complex; r 1367 8 complex; r 1367 9 complex; r 1368 1 complex; r 1368 10 complex; r 1368 11 complex; r 1368 12 complex; r 1368 13 complex; r 1368 14 complex; r 1368 15 complex; r 1368 16 complex; r 1368 17 complex; r 1368 18 complex; r 1368 19 complex; r 1368 2 complex; r 1368 20 complex; r 1368 21 complex; r 1368 22 complex; r 1368 23 complex; r 1368 24 complex; r 1368 25 complex; r 1368 26 complex; r 1368 27 complex; r 1368 28 complex; r 1368 29 complex; r 1368 3 complex; r 1368 30 complex; r 1368 4 complex; r 1368 5 complex; r 1368 6 complex; r 1368 7 complex; r 1368 8 complex; r 1368 9 complex; r 1369 1 complex; r 1369 10 complex; r 1369 11 complex; r 1369 12 complex; r 1369 13 complex; r 1369 14 complex; r 1369 15 complex; r 1369 16 complex; r 1369 17 complex; r 1369 18 complex; r 1369 19 complex; r 1369 2 complex; r 1369 20 complex; r 1369 21 complex; r 1369 22 complex; r 1369 23 complex; r 1369 24 complex; r 1369 25 complex; r 1369 26 complex; r 1369 27 complex; r 1369 28 complex; r 1369 29 complex; r 1369 3 complex; r 1369 30 complex; r 1369 31 complex; r 1369 4 complex; r 1369 5 complex; r 1369 6 complex; r 1369 7 complex; r 1369 8 complex; r 1369 9 complex; r 1370 1 complex; r 1370 10 complex; r 1370 11 complex; r 1370 12 complex; r 1370 13 complex; r 1370 14 complex; r 1370 15 complex; r 1370 16 complex; r 1370 2 complex; r 1370 3 complex; r 1370 4 complex; r 1370 5 complex; r 1370 6 complex; r 1370 7 complex; r 1370 8 complex; r 1370 9 complex; r 1371 1 complex; r 1371 10 complex; r 1371 11 complex; r 1371 12 complex; r 1371 13 complex; r 1371 14 complex; r 1371 15 complex; r 1371 16 complex; r 1371 17 complex; r 1371 18 complex; r 1371 19 complex; r 1371 2 complex; r 1371 20 complex; r 1371 21 complex; r 1371 22 complex; r 1371 23 complex; r 1371 24 complex; r 1371 25 complex; r 1371 26 complex; r 1371 27 complex; r 1371 28 complex; r 1371 29 complex; r 1371 3 complex; r 1371 30 complex; r 1371 31 complex; r 1371 4 complex; r 1371 5 complex; r 1371 6 complex; r 1371 7 complex; r 1371 8 complex; r 1371 9 complex; r 1372 1 fwd complex; r 1372 1 rvs complex; r 1372 2 fwd complex; r 1372 2 rvs complex; r 1373 1 complex; r 1373 10 complex; r 1373 11 complex; r 1373 12 complex; r 1373 13 complex; r 1373 14 complex; r 1373 15 complex; r 1373 16 complex; r 1373 17 complex; r 1373 18 complex; r 1373 19 complex; r 1373 2 complex; r 1373 20 complex; r 1373 21 complex; r 1373 22 complex; r 1373 23 complex; r 1373 24 complex; r 1373 25 complex; r 1373 26 complex; r 1373 27 complex; r 1373 28 complex; r 1373 29 complex; r 1373 3 complex; r 1373 30 complex; r 1373 31 complex; r 1373 4 complex; r 1373 5 complex; r 1373 6 complex; r 1373 7 complex; r 1373 8 complex.

Boundary reactions, cytoplasm, leaves the system: r 1373 9 complex; r 1374 1 complex; r 1374 10 complex; r 1374 11 complex; r 1374 12 complex; r 1374 13 complex; r 1374 14 complex; r 1374 15 complex; r 1374 16 complex; r 1374 17 complex; r 1374 18 complex; r 1374 19 complex; r 1374 2 complex; r 1374 20 complex; r 1374 21 complex; r 1374 22 complex; r 1374 23 complex; r 1374 24 complex; r 1374 25 complex; r 1374 26 complex; r 1374 27 complex; r 1374 28 complex; r 1374 29 complex; r 1374 3 complex; r 1374 4 complex; r 1374 5 complex; r 1374 6 complex; r 1374 7 complex; r 1374 8 complex; r 1374 9 complex; r 1375 1 complex; r 1375 10 complex; r 1375 11 complex; r 1375 12 complex; r 1375 13 complex; r 1375 14 complex; r 1375 15 complex; r 1375 16 complex; r 1375 17 complex; r 1375 18 complex; r 1375 19 complex; r 1375 2 complex; r 1375 20 complex; r 1375 21 complex; r 1375 22 complex; r 1375 23 complex; r 1375 24 complex; r 1375 25 complex; r 1375 26 complex; r 1375 27 complex; r 1375 28 complex; r 1375 29 complex; r 1375 3 complex; r 1375 30 complex; r 1375 31 complex; r 1375 4 complex; r 1375 5 complex; r 1375 6 complex; r 1375 7 complex; r 1375 8 complex; r 1375 9 complex; r 1376 1 complex; r 1376 10 complex; r 1376 11 complex; r 1376 12 complex; r 1376 13 complex; r 1376 14 complex; r 1376 15 complex; r 1376 16 complex; r 1376 17 complex; r 1376 18 complex; r 1376 19 complex; r 1376 2 complex; r 1376 20 complex; r 1376 21 complex; r 1376 22 complex; r 1376 23 complex; r 1376 24 complex; r 1376 25 complex; r 1376 26 complex; r 1376 27 complex; r 1376 28 complex; r 1376 29 complex; r 1376 3 complex; r 1376 30 complex; r 1376 4 complex; r 1376 5 complex; r 1376 6 complex; r 1376 7 complex; r 1376 8 complex; r 1376 9 complex; r 1377 1 complex; r 1377 10 complex; r 1377 11 complex; r 1377 12 complex; r 1377 13 complex; r 1377 14 complex; r 1377 15 complex; r 1377 16 complex; r 1377 17 complex; r 1377 18 complex; r 1377 19 complex; r 1377 2 complex; r 1377 20 complex; r 1377 21 complex; r 1377 22 complex; r 1377 23 complex; r 1377 24 complex; r 1377 25 complex; r 1377 26 complex; r 1377 27 complex; r 1377 28 complex; r 1377 29 complex; r 1377 3 complex; r 1377 30 complex; r 1377 31 complex; r 1377 32 complex; r 1377 4 complex; r 1377 5 complex; r 1377 6 complex; r 1377 7 complex; r 1377 8 complex; r 1377 9 complex; r 1378 1 complex; r 1378 10 complex; r 1378 11 complex; r 1378 12 complex; r 1378 13 complex; r 1378 14 complex; r 1378 15 complex; r 1378 16 complex; r 1378 17 complex; r 1378 18 complex; r 1378 19 complex; r 1378 2 complex; r 1378 20 complex; r 1378 21 complex; r 1378 22 complex; r 1378 23 complex; r 1378 24 complex; r 1378 25 complex; r 1378 26 complex; r 1378 27 complex; r 1378 28 complex; r 1378 29 complex; r 1378 3 complex; r 1378 30 complex; r 1378 31 complex; r 1378 32 complex; r 1378 4 complex.